Path2Models BMID000000140741: Lysine degradation
Organism: Dehalococcoides sp. (strain CBDB1)
4 reactions and 2 genes.
The model assigns no subsystems; reactions are grouped by the KEGG pathway of their KEGG reaction, so a group may be only a fragment of its pathway. Arrows are two-way because the pipeline did not curate directions.

reaction | equation | compartment | EC | gene rule | PMID
MNXR8615_i: L-3-Aminobutyryl-CoA ammonia-lyase | NH4(+) + crotonoyl-CoA(4-) ⇌ L-3-aminobutanoyl-CoA(3-) | intracellular | 4.3.1.14 | - | -
MNXR7279_i: L-erythro-3,5-diaminohexanoate:NAD+ oxidoreductase (deaminating) | H(+) + NADH(2-) + NH4(+) + (5S)-5-amino-3-oxohexanoic acid zwitterion ⇌ (3S,5S)-3,5-diammoniohexanoate + H2O + NAD(+) | intracellular | 1.4.1.11, 1.4.1.- | - | -
MNXR6765_i: (3S)-3,6-Diaminohexanoate 5,6-aminomutase | (3S)-3,6-diammoniohexanoate ⇌ (3S,5S)-3,5-diammoniohexanoate | intracellular | 5.4.3.3 | - | -
MNXR3345_i: L-Lysine 2,3-aminomutase | L-lysinium(1+) ⇌ (3S)-3,6-diammoniohexanoate | intracellular | 5.4.3.2 | MetaCyc_GJXW_187_MONOMER or MetaCyc_GJXW_519_MONOMER | -